Gut microbiome atlas model msp_0178: alpha-Linolenic acid metabolism
Organism: Ruminococcus sp. A254.MGS-254 & CAG:254 (metagenomic species pangenome msp_0178)
6 reactions.
The model file names no subsystems; reactions are grouped by the subsystem or pathway that their identifiers have in BiGG, VMH, KEGG or MetaCyc, so a group may be only a fragment of its pathway.

1. rxn07679, EC 4.2.1.17, 4.2.1.74
   H2O + trans-2-Enoyl-OPC8-CoA → 3-Hydroxy-OPC8-CoA  (cytosol)

2. rxn07681, EC 2.3.1.16
   CoA + 3-Oxo-OPC8-CoA → Acetyl-CoA + OPC6-CoA  (cytosol)

3. rxn07683, EC 4.2.1.17, 4.2.1.74
   H2O + trans-2-Enoyl-OPC6-CoA → 3-Hydroxy-OPC6-CoA  (cytosol)

4. rxn07685, EC 2.3.1.16
   CoA + 3-Oxo-OPC6-CoA → Acetyl-CoA + OPC4-CoA  (cytosol)

5. rxn07687, EC 4.2.1.17, 4.2.1.74
   H2O + trans-2-Enoyl-OPC4-CoA → 3-Hydroxy-OPC4-CoA  (cytosol)

6. rxn07689, EC 2.3.1.16
   CoA + 3-Oxo-OPC4-CoA → Acetyl-CoA + (+)-7-Isojasmonic acid CoA  (cytosol)